One subsystem of Selaginella_moellendorffii_SEED_model (dengxiao01/model_contorl), a genome-scale metabolic model of Selaginella moellendorffii: 7 reactions and 9 genes.
The model file names no subsystems; reactions are grouped by the subsystem or pathway that their identifiers have in BiGG, VMH, KEGG or MetaCyc, so a group may be only a fragment of its pathway.

reaction | equation | compartment | EC | gene rule | PMID
3 phospho D glycerate carboxy lyase dimerizing D ribulose 1 5 bisphosphate forming x0 | H2O + CO2 + D-Ribulose 1,5-bisphosphate => 2 H+ + 2 3-Phosphoglycerate | peroxisome_0 | 4.1.1.39 | 17395 or 147927 | -
ATP:D-ribulose-5-phosphate 1-phosphotransferase | ATP + D-Ribulose5-phosphate => ADP + H+ + D-Ribulose 1,5-bisphosphate | stroma_0 | 2.7.1.19 | 182694 or 105078 | -
3 phospho D glycerate carboxy lyase dimerizing D ribulose 1 5 bisphosphate forming d0 | H2O + CO2 + D-Ribulose 1,5-bisphosphate => 2 H+ + 2 3-Phosphoglycerate | stroma_0 | 4.1.1.39 | 137874 or (17395 or 147927) | -
Sedoheptulose 1,7-bisphosphate D-glyceraldehyde-3-phosphate-lyase | Sedoheptulose 1,7-bisphosphate <=> Glycerone-phosphate + D-Erythrose4-phosphate | cytosol_0 | 4.1.2.-, 4.1.2.13 | 270698 or 267384 or 231316 | -
Sedoheptulose 1,7-bisphosphate D-glyceraldehyde-3-phosphate-lyase | Sedoheptulose 1,7-bisphosphate <=> Glycerone-phosphate + D-Erythrose4-phosphate | stroma_0 | 4.1.2.-, 4.1.2.13 | 270698 or 267384 or 231316 | -
Sedoheptulose 1,7-bisphosphate 1-phosphohydrolase | H2O + Sedoheptulose 1,7-bisphosphate <=> Phosphate + Sedoheptulose7-phosphate | cytosol_0 | 3.1.3.11, 3.1.3.37 | 99338 | -
Sedoheptulose 1,7-bisphosphate 1-phosphohydrolase | H2O + Sedoheptulose 1,7-bisphosphate <=> Phosphate + Sedoheptulose7-phosphate | stroma_0 | 3.1.3.11, 3.1.3.37 | 99338 | -

Genes: 137874, 17395, 147927, 182694, 105078, 270698, 267384, 231316, 99338

Subsystem: Carbon fixation in photosynthetic organisms